Exchange/demand reaction in Ruminococcus flavefaciens ATCC 19208
Subsystem of AGORA 1.03 Ruminococcus flavefaciens ATCC 19208, a genome-scale metabolic model of Ruminococcus flavefaciens ATCC 19208. It holds 135 reactions and 110 genes.

1. Demand for ATP, Cytosolic (DM_atp_c_)
   ATP + H2O → ADP + H+ + phosphate  (cytosol)

2. DNA replication (dreplication)
   → DNA replication  (cytosol)
   Genes: g.210295.CDS.1792 and g.210295.CDS.1548 and g.210295.CDS.129 and g.210295.CDS.1379 and g.210295.CDS.2047 and (g.210295.CDS.1752 or g.210295.CDS.1749) and g.210295.CDS.2489 and unknown gene and (g.210295.CDS.1010 or g.210295.CDS.1563 or g.210295.CDS.1595) and g.210295.CDS.2009 and g.210295.CDS.497 and g.210295.CDS.1986 and (g.210295.CDS.567 or g.210295.CDS.2943) and g.210295.CDS.852 and g.210295.CDS.123 and g.210295.CDS.2396 and g.210295.CDS.2375 and g.210295.CDS.3005 and g.210295.CDS.980 and g.210295.CDS.1097 and unknown gene and g.210295.CDS.586 and g.210295.CDS.2279

3. Protein biosynthesis (pbiosynthesis)
   → Protein biosynthesis  (cytosol)
   Genes: g.210295.CDS.2190 and g.210295.CDS.2555 and g.210295.CDS.2452 and g.210295.CDS.925 and g.210295.CDS.1602 and g.210295.CDS.1104 and g.210295.CDS.2658 and g.210295.CDS.489 and g.210295.CDS.2124 and unknown gene and g.210295.CDS.514 and g.210295.CDS.195 and g.210295.CDS.2149 and g.210295.CDS.1618 and g.210295.CDS.2322 and g.210295.CDS.411 and g.210295.CDS.776 and g.210295.CDS.739 and g.210295.CDS.2767 and g.210295.CDS.2860 and g.210295.CDS.2761 and g.210295.CDS.2348 and g.210295.CDS.396 and g.210295.CDS.1275 and g.210295.CDS.1318 and g.210295.CDS.1136 and g.210295.CDS.2219 and g.210295.CDS.217 and g.210295.CDS.1582 and g.210295.CDS.2251 and (g.210295.CDS.2939 or g.210295.CDS.1486) and g.210295.CDS.201 and g.210295.CDS.326 and g.210295.CDS.515 and g.210295.CDS.2809 and g.210295.CDS.1650 and g.210295.CDS.1351 and g.210295.CDS.670 and g.210295.CDS.1977 and g.210295.CDS.1453 and g.210295.CDS.114 and g.210295.CDS.2220 and g.210295.CDS.846 and g.210295.CDS.88 and g.210295.CDS.604 and g.210295.CDS.2470 and g.210295.CDS.2989 and unknown gene and g.210295.CDS.1416 and g.210295.CDS.1224 and g.210295.CDS.2054 and g.210295.CDS.196 and g.210295.CDS.340 and g.210295.CDS.2074 and g.210295.CDS.83 and g.210295.CDS.365 and g.210295.CDS.987 and g.210295.CDS.343 and g.210295.CDS.839 and g.210295.CDS.521 and g.210295.CDS.1753 and g.210295.CDS.1710 and g.210295.CDS.575 and g.210295.CDS.802 and g.210295.CDS.2820 and g.210295.CDS.908 and g.210295.CDS.2040 and g.210295.CDS.630 and unknown gene and g.210295.CDS.2702 and g.210295.CDS.295 and g.210295.CDS.2631 and g.210295.CDS.213 and g.210295.CDS.1575 and g.210295.CDS.901 and g.210295.CDS.1028 and g.210295.CDS.654

4. RNA transcription (rtranscription)
   → RNA transcription  (cytosol)
   Genes: g.210295.CDS.158 and unknown gene and g.210295.CDS.1478 and unknown gene and g.210295.CDS.2924 and g.210295.CDS.264 and unknown gene and g.210295.CDS.2934 and g.210295.CDS.2413 and g.210295.CDS.1706 and g.210295.CDS.7 and g.210295.CDS.216 and g.210295.CDS.759

Boundary reactions, cytosol, leaves the system: 5-Methylthio-D-ribose.

Boundary reactions, cytosol, both ways: 4,5-dihydroxy-2,3-pentanedione; Produced biomass; Peptidoglycan polymer (n-1 subunits).

Boundary reactions, extracellular space, both ways: 1,2-Diacyl-sn-glycerol (dioctadecanoyl, n-C18:0); meso-2,6-Diaminoheptanedioate; 2-Demethylmenaquinone 8; 2-Oxobutanoate; L-cysteate(1-); acetate; acetaldehyde; Adenine; Adenosine; Adenosylcobalamin; L-alanine; L-alanyl-L-aspartate; L-alanyl-L-glutamine; L-alanyl-L-glutamate; L-alanylglycine; L-alanyl-L-histidine; L-alanyl-L-leucine; L-alanyl-L-threonine; AMP; L-arabinose; Arabinotriose; L-asparagine; L-aspartate(1-); Biotin; butanesulfonate; calcium(2+); Cob(I)alamin; Cob(II)alamin; Cadmium; cellobiose; L-cysteinylglycine; Chloride; carbon dioxide; Co2+; chromate; cytosine; Cu2+; L-cysteine; Cytidine; 2-deoxyadenosine; Deoxycytidine; Deoxyguanosine; 2-deoxy-D-ribose; ethanesulfonate; ethanol; Fe2+; Fe3+; Folate; Formate; D-Galactose; D-Galacturonate; glycolaldehyde; D-glucose; L-glutamine; L-glutamate(1-); Glycine; Glycyl-L-asparagine; Glycyl-L-aspartate; Glycerol; Gly-Cys; Glycyl-L-glutamine; Glycyl-L-glutamate; Glycylleucine; Glycyl-L-methionine; Glycylphenylalanine; Glycylproline; Glycyl-L-tyrosine; Guanine; proton; Hydrogen; Water; hexanesulfonate; Hg2+; L-histidine; Hypoxanthine; L-isoleucine; Isethionic acid; potassium; (R)-lactate; (S)-lactate; Lactose; L-leucine; L-lysinium(1+); Maltose; mannotriose (beta-1,4); methanol; L-methionine; L-methionyl-L-alanine; magnesium; Mn2+; 3-(n-Morpholino)Propanesulfonic Acid; Menaquinone 8; methanesulfonate; Sodium; Nicotinate; Ammonium; NMN; Nitrate; O2; Ornithine; Lead; pectins; L-phenylalanine; Protoheme; hydrogenphosphate; (R)-Pantothenate; propionate; L-proline; Pyridoxamine; Pyridoxal; Pyridoxine; Ubiquinone-8; D-ribose; Riboflavin; L-serine; Siroheme; sulfate; Succinate; sulfoacetate; Taurine; Thiamin; L-threonine; Thymidine; L-tyrosine; uracil; L-valine; Zinc.